One subsystem of AGORA2 Streptococcus agalactiae FSL S3 170, a genome-scale metabolic model of Streptococcus agalactiae FSL S3 170, version 2.01: 19 reactions and 24 genes.

reaction | equation | compartment | EC | gene rule | PMID
1-Pyrroline-4-hydroxy-2-carboxylate aminohydrolase (decyclizing) | 1-Pyrroline-4-hydroxy-2-carboxylate + H2O + H+ <-> 2,5-Dioxopentanoate + Ammonium | cytosol | 3.5.4.22 | SAG0034_RS18370 | -
5-deoxyadenosine nuclosidase | 5-Deoxyadenosine + H2O -> 5-deoxyribose + Adenine | cytosol | - | - | -
Adenosylmethionine Decarboxylase | S-Adenosyl-L-methionine + H+ -> S-Adenosylmethioninamine + CO2 | cytosol | 4.1.1.50 | - | -
L-Arginine:glycine amidinotransferase | 4-Aminobutanoate + L-arginine <-> 4-Guanidinobutanoate + Ornithine | cytosol | - | SAG0034_RS20755 or fsa [WP_000873297.1] or SAG0034_RS21310 | -
ornithine transaminase | 2-Oxoglutarate + Ornithine -> L-Glutamate 5-semialdehyde + L-glutamate | cytosol | 2.6.1.13 | - | -
Glutamate-5-semialdehyde dehydrogenase, reversible | L-Glutamate 5-phosphate + H+ + NADPH <-> L-Glutamate 5-semialdehyde + NADP+ + phosphate | cytosol | 1.2.1.41 | SAG0034_RS19410 | -
glutamate 5-kinase | ATP + L-glutamate -> ADP + L-Glutamate 5-phosphate | cytosol | 2.7.2.11 | WP_001874749.1 or SAG0034_RS19415 | -
Arginine deiminase | L-arginine + H2O -> L-citrulline + Ammonium | cytosol | 3.5.3.6 | (WP_000194842.1 or SAG0034_RS21840) or (WP_000194842.1 or SAG0034_RS21840) | -
Carbamate kinase | ATP + CO2 + Ammonium <-> ADP + Carbamoyl phosphate + 2 H+ | cytosol | 2.7.2.2 | WP_000237851.1 or SAG0034_RS21860 | -
N-acetylornithine carbamoyltransferase | N(2)-acetyl-L-ornithine + Carbamoyl phosphate -> N-Acetyl-L-citrulline + phosphate | cytosol | 2.1.3.9 | WP_001203822.1 or WP_000141862.1 or SAG0034_RS19440 | -
Creatinine iminohydrolase | creatinine + H2O + H+ <-> N-Methylhydantoin + Ammonium | cytosol | - | SAG0034_RS18360 | -
L-Erythro-4-Hydroxyglutamate:2-Oxoglutarate Aminotransferase | 2-Oxoglutarate + erythro-4-hydroxy-L-glutamate(1-) -> 4-hydroxy-2-oxoglutarate(2-) + L-glutamate | cytosol | 2.6.1.1 | SAG0034_RS20000 or WP_000221828.1 | -
2-dehydro-3-deoxy-phosphogluconate aldolase | 4-hydroxy-2-oxoglutarate(2-) <-> glyoxylate + Pyruvate | cytosol | 4.1.2.14 | ((SAG0034_RS15400 or SAG0034_RS22530) and (SAG0034_RS22530 or SAG0034_RS15400)) or (SAG0034_RS22530 or SAG0034_RS15400) | -
gamma-glutamyl-gamma aminobutyric acid dehydrogenase | gamma-glutamyl-gamma-butyraldehyde + H2O + NADP+ <-> gamma-glutamyl-gamma aminobutyric acid + 2 H+ + NADPH | cytosol | 1.2.1.- | SAG0034_RS21245 or WP_000542446.1 | -
Gamma-glutamyl-gamma aminobutyric acid dehydrogenase, NAD | gamma-glutamyl-gamma-butyraldehyde + H2O + NAD+ <-> gamma-glutamyl-gamma aminobutyric acid + 2 H+ + NADH | cytosol | 1.2.1.- | WP_000542446.1 or SAG0034_RS21245 | -
methylthioadenosine nucleosidase | 5-Methylthioadenosine + H2O -> 5-Methylthio-D-ribose + Adenine | cytosol | 3.2.2.16 | SAG0034_RS19605 and SAG0034_RS19605 | -
L-ProlineNADP+ 5-oxidoreductase | NADP+ + L-proline <-> 1-Pyrroline-5-carboxylate + 2 H+ + NADPH | cytosol | 1.5.1.2 | SAG0034_RS22025 or WP_017284900.1 | -
L-ProlineNAD+ 5-Oxidoreductase | NAD+ + L-proline -> 1-Pyrroline-5-carboxylate + 2 H+ + NADH | cytosol | 1.5.1.2, 1.5.99.8 | WP_017284900.1 or SAG0034_RS22025 | -
Succinylarginine dihydrolase | 2 H2O + 2 H+ + N2-Succinyl-L-arginine -> CO2 + 2 Ammonium + N2-Succinyl-L-ornithine | cytosol | 2.6.1.69 | SAG0034_RS21840 or WP_000194842.1 | -

Genes: SAG0034_RS18370, WP_001203822.1, WP_000141862.1, SAG0034_RS19440, SAG0034_RS20755, fsa, SAG0034_RS21310, WP_000194842.1, SAG0034_RS21840, WP_000237851.1, SAG0034_RS21860, SAG0034_RS18360, SAG0034_RS15400, SAG0034_RS22530, SAG0034_RS20000, WP_000221828.1, SAG0034_RS19410, SAG0034_RS21245, WP_000542446.1, WP_001874749.1, SAG0034_RS19415, SAG0034_RS19605, SAG0034_RS22025, WP_017284900.1

Subsystem: Arginine and proline metabolism